Valine, leucine, and isoleucine metabolism in Pseudomonas aeruginosa PAO1
Subsystem of AGORA2 Pseudomonas aeruginosa PAO1, a genome-scale metabolic model of Pseudomonas aeruginosa PAO1, version 2.01. It holds 53 reactions and 90 genes.
Reactions are grouped by the subsystem they have in other AGORA2 strains.

- 2-methylbutanoyl-CoA(4-) + dihydrolipoamide <-> S-(2-Methylbutanoyl)-dihydrolipoamide + CoA in the cytoplasm. (S)-2-methylbutanoyl-CoA:enzyme N6-(dihydrolipoyl)lysine S-(2-methylbutanoyl)transferase (EC 2.3.1.168), encoded by DW52_RS0112815 or DW52_RS0119745. MetaNetX MNXR80058.
- dihydrolipoamide + Isovaleryl-CoA <-> S-(2-Methylbutanoyl)-dihydrolipoamide + CoA in the cytoplasm. 3-methylbutanoyl-CoA:enzyme N6-(dihydrolipoyl)lysine (EC 2.3.1.168), encoded by DW52_RS0112815 or DW52_RS0119745. MetaNetX MNXR80105.
- 2-Methyl-1-hydroxybutyl-TPP + lipoamide <-> S-(2-Methylbutanoyl)-dihydrolipoamide + Thiamine diphosphate in the cytoplasm. LPAMMBT2 (EC 1.2.4.4), encoded by DW52_RS0112800 and (DW52_RS0119750 or DW52_RS0112805). MetaNetX MNXR80309.
- 3-methyl-2-oxobutanoate + H+ + Thiamine diphosphate -> 2-Methyl-1-hydroxypropyl-TPP + CO2 in the cytoplasm. Branched-chain alpha-keto acid dehydrogenase, E1 component, beta subunit (EC 1.2.4.4), encoded by DW52_RS0112800 and (DW52_RS0112805 or DW52_RS0119750). MetaNetX MNXR75110.
- 2-Methyl-1-hydroxypropyl-TPP + lipoamide <-> S-(2-Methylpropanoyl)-dihydrolipoamide + Thiamine diphosphate in the cytoplasm. LPAMMPT (EC 1.2.4.4), encoded by DW52_RS0112800 and (DW52_RS0112805 or DW52_RS0119750). MetaNetX MNXR80306.
- dihydrolipoamide + isobutyryl-CoA(4-) <-> S-(2-Methylpropanoyl)-dihydrolipoamide + CoA in the cytoplasm. 2-methylpropanoyl-coa[c]:enzyme N6-(dihydrolipoyl)lysine (EC 2.3.1.168), encoded by DW52_RS0119745 or DW52_RS0112815. MetaNetX MNXR79575.
- 3-methyl-2-oxopentanoate + H+ + Thiamine diphosphate -> 2-Methyl-1-hydroxybutyl-TPP + CO2 in the cytoplasm. 3 methyl 2 oxopentanoate decarboxylase (EC 1.2.4.4), encoded by (DW52_RS0112805 or DW52_RS0119750) and DW52_RS0112800. MetaNetX MNXR80308.
- 4-methyl-2-oxopentanoate + H+ + Thiamine diphosphate -> 3-Methyl-1-hydroxybutyl-TPP + CO2 in the cytoplasm. 4-methyl-2-oxopentanoate decarboxylase (EC 1.2.4.4), encoded by DW52_RS0112800 and (DW52_RS0119750 or DW52_RS0112805). MetaNetX MNXR75112.
- 3-Methyl-1-hydroxybutyl-TPP + lipoamide <-> S-(3-Methylbutanoyl)-dihydrolipoamide + Thiamine diphosphate in the cytoplasm. LPAMMBT (EC 1.2.4.4), encoded by DW52_RS0112800 and (DW52_RS0112805 or DW52_RS0119750). MetaNetX MNXR80307.
- 2-Oxobutanoate + Hydroxy ethyl Thiamin diphosphate <-> (S)-2-Aceto-2-hydroxybutanoate + Thiamine diphosphate in the cytoplasm. (S)-2-Aceto-2-hydroxybutanoate pyruvate-lyase (carboxylating) (EC 2.2.1.6), encoded by 208964.12.4918_7.peg or 208964.12.4919_6.peg. MetaNetX MNXR79679.
- (S)-2-Aceto-2-hydroxybutanoate <-> (R)-3-Hydroxy-3-methyl-2-oxopentanoate in the cytoplasm. (S)-2-Aceto-2-hydroxybutanoate isomerase (EC 1.1.1.86, 5.4.99.3), encoded by WP_003095066.1 or DW52_RS0126995 or DW52_RS0126995 or WP_003095066.1. MetaNetX MNXR76597.
- (R)-2,3-Dihydroxy-3-methylpentanoate + NADP+ <-> (R)-3-Hydroxy-3-methyl-2-oxopentanoate + H+ + NADPH in the cytoplasm. (R)-2,3-Dihydroxy-3-methylpentanoate:NADP+ oxidoreductase (EC 1.1.1.86), encoded by WP_003095066.1 or DW52_RS0126995 or WP_003095066.1 or DW52_RS0126995. MetaNetX MNXR83171.
- (S)-2-Aceto-2-hydroxybutanoate + H+ + NADPH <-> (R)-2,3-Dihydroxy-3-methylpentanoate + NADP+ in the cytoplasm. ketol-acid reductoisomerase (2-Acetolactate) (EC 1.1.1.86), encoded by 208964.12.4917.peg.
- (R)-2,3-Dihydroxy-3-methylpentanoate -> 3-methyl-2-oxopentanoate + H2O in the cytoplasm. Dihydroxy-acid dehydratase (2,3-dihydroxy-3-methylpentanoate) (EC 4.2.1.9), encoded by 208964.12.371.peg. MetaNetX MNXR79704.
- 2-Oxoglutarate + L-isoleucine <-> 3-methyl-2-oxopentanoate + L-glutamate in the cytoplasm. Isoleucine Transaminase (EC 2.6.1.42), encoded by 208964.12.5253_18.peg. Rhea 24804; KEGG R02199; MetaNetX MNXR96228.
- 2-Oxoglutarate + L-leucine <-> 4-methyl-2-oxopentanoate + L-glutamate in the cytoplasm. Leucine Transaminase (EC 2.6.1.42, 2.6.1.6, 2.6.1.67), encoded by 208964.12.5253_18.peg. Rhea 18324; KEGG R01090; MetaNetX MNXR96229.
- 4-methyl-2-oxopentanoate + CoA + NAD+ <-> CO2 + Isovaleryl-CoA + NADH in the cytoplasm. 2-oxoisovalerate dehydrogenase (acylating; 4-methyl-2-oxopentaoate) (EC 1.2.1.25), no gene assigned. MetaNetX MNXR3955.
- FAD + Isovaleryl-CoA <-> 3-methylbut-2-enoyl-CoA(4-) + FADH2 in the cytoplasm. 3-Methylbutanoyl-CoA:(acceptor) 2,3-oxidoreductase (EC 1.3.8.4), encoded by WP_047697188.1 or WP_003100385.1 or DW52_RS0111405. MetaNetX MNXR81484.
- 3-methylbut-2-enoyl-CoA(4-) + ATP + Bicarbonate <-> trans-3-methylglutaconyl-CoA(5-) + ADP + H+ + phosphate in the cytoplasm. Methylcrotonyl-CoA carboxylase (EC 6.4.1.4), encoded by DW52_RS0111390 or (unknown gene and DW52_RS0111400). MetaNetX MNXR3438.
- Hydroxymethylglutaryl-CoA <-> trans-3-methylglutaconyl-CoA(5-) + H2O in the cytoplasm. (S)-3-Hydroxy-3-methylglutaryl-CoA hydro-lyase (EC 4.2.1.18), encoded by DW52_RS0111395 or DW52_RS0111395. MetaNetX MNXR3519.
- 2-Oxoglutarate + L-valine <-> 3-methyl-2-oxobutanoate + L-glutamate in the cytoplasm. Valine Transaminase (EC 2.6.1.42, 2.6.1.6), encoded by 208964.12.5253_18.peg. KEGG R01214; MetaNetX MNXR96230.
- 3-Carboxy-3-hydroxy-4-methylpentanoate + CoA + H+ <-> 3-methyl-2-oxobutanoate + Acetyl-CoA + H2O in the cytoplasm. 3-methyl-2-oxobutanoate synthase (EC 2.3.3.13, 4.1.3.12), encoded by 208964.12.1263.peg or 208964.12.3971.peg. MetaNetX MNXR3135.
- 3-methyl-2-oxobutanoate + CoA + NAD+ -> CO2 + isobutyryl-CoA(4-) + NADH in the cytoplasm. 2-oxoisovalerate dehydrogenase (acylating; 3-methyl-2-oxobutanoate) (EC 1.2.1.25), no gene assigned.
- 2 isobutyryl-CoA(4-) + O2 -> 2 2-Methylprop-2-enoyl-CoA + 2 H2O in the cytoplasm. acyl-CoA dehydrogenase (Isobutiryl-CoA) (EC 1.3.8.1), encoded by DW52_RS0125540 or DW52_RS0114690 or DW52_RS0109240 or DW52_RS0128640 or WP_003114543.1. MetaNetX MNXR428.
- FAD + isobutyryl-CoA(4-) <-> 2-Methylprop-2-enoyl-CoA + FADH2 in the cytoplasm. 2-Methylpropanoyl-coa[c]:(acceptor) 2,3-oxidoreductase (EC 1.3.8.1, 1.3.8.7, 1.3.99.12), encoded by DW52_RS0104265 or DW52_RS0104970 or DW52_RS0128735 or DW52_RS0106690 or DW52_RS0128740 or DW52_RS0105765. MetaNetX MNXR81485.
- Pyruvate + L-valine <-> 3-methyl-2-oxobutanoate + L-alanine in the cytoplasm. Valine-pyruvate aminotransferase, reversible (EC 2.6.1.66), encoded by 208964.12.4946.peg. MetaNetX MNXR5342.
- H+ + Pyruvate + Thiamine diphosphate -> CO2 + Hydroxy ethyl Thiamin diphosphate in the cytoplasm. pyruvatethiamin diphosphate acetaldehydetransferase (EC 2.2.1.6), encoded by (DW52_RS0127005 and (DW52_RS0127000 or WP_003095069.1)) or DW52_RS0128840 or WP_003114556.1 or WP_003101357.1. MetaNetX MNXR73600.
- (S)-2-Acetolactate + Thiamine diphosphate <-> Hydroxy ethyl Thiamin diphosphate + Pyruvate in the cytoplasm. 2-Acetolactate pyruvate-lyase (carboxylating) (EC 2.2.1.6), encoded by 208964.12.4918_7.peg or 208964.12.4919_6.peg. MetaNetX MNXR70454.
- H+ + 2 Pyruvate -> (S)-2-Acetolactate + CO2 in the cytoplasm. acetolactate synthase (EC 2.2.1.6), encoded by WP_003101357.1. MetaNetX MNXR68259.
- (S)-2-Acetolactate <-> 2-Oxo-3-hydroxyisovalerate in the cytoplasm. (S)-2-Acetolactate isomerase (EC 5.4.99.3, 1.1.1.86), encoded by 208964.12.4917.peg. MetaNetX MNXR74397.
- (R)-2,3-Dihydroxy-3-methylbutanoate + NADP+ <-> 2-Oxo-3-hydroxyisovalerate + H+ + NADPH in the cytoplasm. ketol-acid reductoisomerase (2,3-dihydroxy-3-methylbutanoate) (EC 1.1.1.86), encoded by 208964.12.4917.peg. MetaNetX MNXR74267.
- (R)-2,3-Dihydroxy-3-methylbutanoate + NADP+ <-> (S)-2-Acetolactate + H+ + NADPH in the cytoplasm. ketol-acid reductoisomerase (2,3-dihydroxy-3-methylbutanoate) (EC 1.1.1.86), encoded by 208964.12.4917.peg. MetaNetX MNXR69294.
- S-Acetyldihydrolipoamide + Thiamine diphosphate -> Hydroxy ethyl Thiamin diphosphate + lipoamide in the cytoplasm. Lipoamide synthase (EC 1.2.4.1), encoded by WP_003114556.1 or DW52_RS0128840. MetaNetX MNXR79609.
- 2-methylbutanoyl-CoA(4-) + FAD <-> 2-methylcrotonoyl-CoA(4-) + FADH2 in the cytoplasm. (S)-2-methylbutanoyl-coa[c]:acceptor 2,3-oxidoreductase (EC 1.3.8.1, 1.3.8.7, 1.3.99.12), encoded by DW52_RS0104265 or DW52_RS0104970 or DW52_RS0128735 or DW52_RS0128740 or DW52_RS0106690 or DW52_RS0105765. MetaNetX MNXR81481.
- (S)-3-Hydroxyisobutyryl-CoA + H2O -> 3-hydroxy-2-methylpropanoate + CoA + H+ in the cytoplasm. 3-hydroxyisobutyryl-CoA hydrolase (EC 3.1.2.4), no gene assigned. MetaNetX MNXR32754.
- 3-hydroxy-2-methylpropanoate + NAD+ -> 2-methyl-3-oxopropanoate + H+ + NADH in the cytoplasm. 3 hydroxyisobutyrate dehydrogenase (EC 1.1.1.31), encoded by WP_003104396.1 or WP_003114595.1 or DW52_RS0117415 or WP_003113884.1 or DW52_RS0130855 or DW52_RS0109810 or DW52_RS0129790 or WP_003100703.1 or DW52_RS0114705 or DW52_RS0109225 or WP_003114059.1 or WP_003104396.1. MetaNetX MNXR2960.
- 2-methyl-3-oxopropanoate + CoA + NAD+ -> CO2 + NADH + Propanoyl-CoA in the cytoplasm. methylmalonate-semialdehyde dehydrogenase (EC 1.2.1.27), encoded by DW52_RS0120625 or DW52_RS0100775 or DW52_RS0104270. MetaNetX MNXR3609.
- 3-hydroxy-2-methylpropanoate + NAD+ -> H+ + (S)-Methylmalonate semialdehyde + NADH in the cytoplasm. 3-hydroxyisobutyrate dehydrogenase (EC 1.1.1.31), no gene assigned.
- CoA + (S)-Methylmalonate semialdehyde + NAD+ -> CO2 + NADH + Propanoyl-CoA in the cytoplasm. (S)-Methylmalonate semialdehyde:NAD+ oxidoreductase (CoA-propanoylating) (EC 1.2.1.27), no gene assigned.
- 2 2-methylbutanoyl-CoA(4-) + O2 -> 2 2-methylcrotonoyl-CoA(4-) + 2 H2O in the cytoplasm. (S)-2-methylbutanoyl-CoA:oxygen 2,3-oxidoreductase (EC 1.3.8.1), encoded by DW52_RS0108705 or DW52_RS0114960 or DW52_RS0111405 or DW52_RS0113325 or DW52_RS0116225 or DW52_RS0128640 or WP_003114543.1 or DW52_RS0109240 or DW52_RS0125540 or DW52_RS0114690. MetaNetX MNXR79601.
- L-2-aminoadipate(1-) + 3 ATP + L-cysteine + H2O + L-valine <-> 3 AMP + delta(L-2-Aminoadipyl)-L-cysteinyl-D-valine + 3 H+ + 3 Diphosphate in the cytoplasm. L-2-aminohexanedioate:L-cysteine:L-valine ligase (AMP-forming, valine-inverting), encoded by WP_047695944.1.
- L-leucine <-> (3R)-beta-Leucine in the cytoplasm. (2S)-alpha-Leucine 2,3-aminomutase, encoded by DW52_RS0124390.
- (R)-2,3-Dihydroxy-3-methylbutanoate -> 3-methyl-2-oxobutanoate + H2O in the cytoplasm. dihydroxy-acid dehydratase (2,3-dihydroxy-3-methylbutanoate) (EC 4.2.1.9), encoded by 208964.12.371.peg. MetaNetX MNXR68691.
- D-erythro-3-Methylmalate + NAD+ -> 2-Oxobutanoate + CO2 + NADH in the cytoplasm. (2R,3S)-3-methylmalate:NAD+ oxidoreductase, encoded by 208964.12.3270.peg.
- 3-Carboxy-2-hydroxy-4-methylpentanoate + NAD+ <-> 3-Carboxy-4-methyl-2-oxopentanoate + H+ + NADH in the cytoplasm. 3-isopropylmalate dehydrogenase (EC 1.1.1.85), encoded by 208964.12.3270.peg. MetaNetX MNXR3132.
- 3-Carboxy-4-methyl-2-oxopentanoate + H+ -> 4-methyl-2-oxopentanoate + CO2 in the cytoplasm. 2-Oxo-4-methyl-3-carboxypentanoate decarboxylation (EC 1.1.1.85), no gene assigned. MetaNetX MNXR3962.
- 3-Carboxy-2-hydroxy-4-methylpentanoate <-> 2-Isopropylmaleate + H2O in the cytoplasm. 3-isopropylmalate dehydratase (EC 4.2.1.33), encoded by 208964.12.3272_16.peg or 208964.12.3273_15.peg. MetaNetX MNXR3134.
- 2-Isopropylmaleate + H2O <-> 3-Carboxy-3-hydroxy-4-methylpentanoate in the cytoplasm. 2-isopropylmalate hydratase (EC 4.2.1.33), encoded by 208964.12.3272_16.peg or 208964.12.3273_15.peg. MetaNetX MNXR3133.
- 2-methylacetoacetyl-CoA(4-) + CoA -> Acetyl-CoA + Propanoyl-CoA in the cytoplasm. 2-Methylacetyl-CoA thiolase (EC 2.3.1.16), encoded by DW52_RS0127485 or DW52_RS0117410 or DW52_RS0111325 or DW52_RS0117005 or WP_003113978.1 or DW52_RS0109805 or DW52_RS0119975 or DW52_RS0114695 or DW52_RS0122590. MetaNetX MNXR342.
- L-erythro-3-Methylmalyl-CoA <-> H2O + H+ + Mesaconyl-CoA in the cytoplasm. (2R,3S)-2-methylmalyl-CoA hydro-lyase (2-methylfumaryl-CoA-forming), encoded by WP_003086719.1 or WP_003114596.1 or DW52_RS0115935 or DW52_RS0117415 or DW52_RS0107015 or WP_003087759.1 or DW52_RS0119815 or DW52_RS0116380 or DW52_RS0128645 or DW52_RS0129790 or WP_003091874.1 or WP_003093932.1 or WP_047696861.1 or DW52_RS0124965 or WP_047697689.1 or WP_016562186.1 or WP_003114421.1 or WP_003087972.1.
- CoA + 3-oxopropanoate + NAD+ -> Acetyl-CoA + CO2 + NADH in the cytoplasm. methylmalonate-semialdehyde dehydrogenase (malonic semialdehyde) (EC 1.2.1.27), encoded by DW52_RS0120625 or DW52_RS0100775 or DW52_RS0104270 or DW52_RS0101560. MetaNetX MNXR3607.
- Acetoacetate + Succinyl-CoA -> Acetoacetyl-CoA + Succinate in the cytoplasm. 3-oxoacid CoA-transferase (Succinyl-CoA: acetoacetate) (EC 2.8.3.5), no gene assigned.
- H+ + L-valine <-> CO2 + Isobutylamine in the cytoplasm. L-Valine carboxy-lyase, encoded by WP_003112383.1 or WP_047696239.1 or DW52_RS0107620.

Genes: WP_003095066.1, DW52_RS0126995, DW52_RS0112815, DW52_RS0119745, DW52_RS0104265, DW52_RS0104970, DW52_RS0128735, DW52_RS0128740, DW52_RS0106690, DW52_RS0105765, DW52_RS0112800, DW52_RS0112805, DW52_RS0119750, 208964.12.1263.peg, 208964.12.3971.peg, 208964.12.4918_7.peg, 208964.12.4919_6.peg, WP_003101357.1, DW52_RS0127005, DW52_RS0127000, WP_003095069.1, DW52_RS0128840, WP_003114556.1, DW52_RS0108705, DW52_RS0114960, DW52_RS0111405, DW52_RS0113325, DW52_RS0116225, DW52_RS0128640, WP_003114543.1, DW52_RS0109240, DW52_RS0125540, DW52_RS0114690, WP_047697188.1, WP_003100385.1, WP_047695944.1, 208964.12.4917.peg, DW52_RS0124390, 208964.12.371.peg, WP_003104396.1, WP_003114595.1, DW52_RS0117415, WP_003113884.1, DW52_RS0130855, DW52_RS0109810, DW52_RS0129790, WP_003100703.1, DW52_RS0114705, DW52_RS0109225, WP_003114059.1, 208964.12.5253_18.peg, 208964.12.3270.peg, 208964.12.3272_16.peg, 208964.12.3273_15.peg, DW52_RS0127485, DW52_RS0117410, DW52_RS0111325, DW52_RS0117005, WP_003113978.1, DW52_RS0109805, DW52_RS0119975, DW52_RS0114695, DW52_RS0122590, DW52_RS0111390, DW52_RS0111400, DW52_RS0111395, WP_003086719.1, WP_003114596.1, DW52_RS0115935, DW52_RS0107015, WP_003087759.1, DW52_RS0119815, DW52_RS0116380, DW52_RS0128645, WP_003091874.1, WP_003093932.1, WP_047696861.1, DW52_RS0124965, WP_047697689.1, WP_016562186.1, WP_003114421.1, WP_003087972.1, DW52_RS0120625, DW52_RS0100775, DW52_RS0104270, DW52_RS0101560, WP_003112383.1, WP_047696239.1, DW52_RS0107620, 208964.12.4946.peg